One subsystem of MGYG000316505.gff (ParkinsonLab/ChickenGIT_modeling), a genome-scale metabolic model of an organism or community that the file does not name: 6 reactions and 6 genes.

reaction | equation | compartment | EC | gene rule | PMID
Phosphoenolpyruvate:UDP-N-acetyl-D-glucosamine 1-carboxyvinyl-transferase | Phosphoenolpyruvate + UDP-N-acetylglucosamine → Phosphate + UDP-N-acetylglucosamine enolpyruvate | cytosol | 2.5.1.7 | MGYG000316505_30_1954_2907 | -
D-AlanineD-Alanine ligase (ADP-forming) | ATP + 2 D-Alanine → Phosphate + H+ + ADP + Ala-Ala | cytosol | 6.3.2.4 | MGYG000316505_27_12604_13659 or MGYG000316505_43_2411_3442 | -
UDP-N-acetylmuramoyl-L-alanyl-D-glutamyl-L-lysine:alanyl-D-alanine ligase (ADP-forming) | ATP + Ala-Ala + UDP-N-acetylmuramoyl-L-alanyl-D-glutamyl-L-lysine → Phosphate + H+ + ADP + UDP-N-acetylmuramoyl-L-alanyl-D-glutamyl-L-lysyl-D-alanyl-D-alanine | cytosol | 6.3.2.10 | MGYG000316505_27_11233_12549 | -
UDP-N-acetylmuramoyl-L-alanyl-D-glutamyl-meso-2,6-diaminoheptanedioate:D-alanyl-D-alanine ligase(ADP-forming) | ATP + Ala-Ala + UDP-N-acetylmuramoyl-L-alanyl-D-gamma-glutamyl-meso-2-6-diaminopimelate → Phosphate + H+ + ADP + UDP-N-acetylmuramoyl-L-alanyl-D-glutamyl-6-carboxy-L-lysyl-D-alanyl- D-alanine | cytosol | 6.3.2.10 | MGYG000316505_27_11233_12549 | -
UDP-N-acetylmuramoyl-L-alanyl-D-glutamate:(L)-meso-2,6-diaminoheptanedioate gamma-ligase (ADP-forming) | ATP + meso-2,6-Diaminopimelate + UDP-N-acetylmuramoyl-L-alanyl-D-glutamate → Phosphate + H+ + ADP + UDP-N-acetylmuramoyl-L-alanyl-D-gamma-glutamyl-meso-2-6-diaminopimelate | cytosol | 6.3.2.13 | MGYG000316505_7_20212_18758 | -
UDP-N-acetylmuramate:L-alanine ligase (ADP-forming) | ATP + L-Alanine + UDP-MurNAc → Phosphate + H+ + ADP + UDP-N-acetylmuramoyl-L-alanine | cytosol | 6.3.2.8 | MGYG000316505_8_40456_39080 | -

Subsystem: UDP-N-acetylmuramoyl-pentapeptide biosynthesis III (meso-diaminopimelate containing)